Organism: Homo sapiens
Category: Metabolic

Reactions:
1. NADH + Dihydroxyacetone phosphate + Hydrogen Ion => NAD + Glycerol 3-phosphate; enzyme: Glycerol-3-phosphate dehydrogenase [NAD(+)], cytoplasmic (GPD1)
2. Isodocosanoyl-CoA + Glycerol 3-phosphate => Coenzyme A + LPA(i-22:0/0:0); enzyme: Glycerol-3-phosphate acyltransferase 1, mitochondrial (GPAM)
3. LPA(i-22:0/0:0) + Isodocosanoyl-CoA => Coenzyme A + PA(i-22:0/i-22:0); enzyme: 1-acyl-sn-glycerol-3-phosphate acyltransferase alpha (AGPAT1)
4. Water + PA(i-22:0/i-22:0) => DG(i-22:0/i-22:0/0:0) + Phosphate; enzyme: Phosphatidate phosphatase LPIN1 (LPIN1)
5. DG(i-22:0/i-22:0/0:0) + Isohexadecanoyl-CoA => Coenzyme A + TG(i-22:0/i-22:0/i-16:0); enzyme: Diacylglycerol O-acyltransferase 1 (DGAT1)

Linked pathways:
Glycolysis via Dihydroxyacetone phosphate

Proteins:
Glycerol-3-phosphate acyltransferase 1, mitochondrial (GPAM, Q9HCL2); Glycerol-3-phosphate dehydrogenase [NAD(+)], cytoplasmic (GPD1, P21695); 1-acyl-sn-glycerol-3-phosphate acyltransferase alpha (AGPAT1, Q99943); Diacylglycerol O-acyltransferase 1 (DGAT1, O75907); Phosphatidate phosphatase LPIN1 (LPIN1, Q14693)

Metabolites:
Coenzyme A; DG(i-22:0/i-22:0/0:0); Dihydroxyacetone phosphate; Glycerol 3-phosphate; Hydrogen Ion; Isodocosanoyl-CoA; Isohexadecanoyl-CoA; LPA(i-22:0/0:0); NAD; NADH; PA(i-22:0/i-22:0); Phosphate; TG(i-22:0/i-22:0/i-16:0); Water

Summary:
A triglyceride (TG, triacylglycerol, TAG, or triacylglyceride) is an ester derived from glycerol and three fatty acids. Triglycerides are the main constituents of body fat in humans and other animals, as well as vegetable fat. They are also present in the blood to enable the bidirectional transference of adipose fat and blood glucose from the liver, and are a major component of human skin oils. (Wikipedia) De novo biosynthesis of triglycerides is also known as the phosphatidic acid pathway, and it is mainly associated with the liver and adipose tissue. All membrane-localized enzymes are coloured dark green in the image. First, dihydroxyacetone phosphate (or glycerone phosphate) from glycolysis is used by the cytosolic enzyme glycerol-3-phosphate dehydrogenase [NAD(+)] to synthesize sn-glycerol 3-phosphate. Second, the mitochondrial outer membrane enzyme glycerol-3-phosphate acyltransferase esterifies an acyl-group to the sn-1 position of sn-glycerol 3-phosphate to form 1-acyl-sn-glycerol 3-phosphate (lysophosphatidic acid or LPA). The next three steps are localized to the endoplasmic reticulum membrane. The enzyme 1-acyl-sn-glycerol-3-phosphate acyltransferase converts LPA into phosphatidic acid (1,2-diacyl-sn-glycerol 3-phosphate) by esterifying an acyl-group to the sn-2 position of the glycerol backbone. Next, magnesium-dependent phosphatidate phosphatase catalyzes the conversion of phosphatidic acid into diacylglycerol. Last, the enzyme diacylglycerol O-acyltransferase synthesizes triacylglycerol from diacylglycerol and a fatty acyl-CoA.

References:
PMID 18238778, PMID 21873652, PMID 16214399, PMID 8944226, PMID 24549054, PMID 7772607, PMID 14702039, PMID 17974005

Pathway: De Novo Triacylglycerol Biosynthesis TG(i-22:0/i-22:0/i-16:0) (SMP0042413, PW043317)